output (mishakula-group/BioEMMA_article): choline degradation II
Organism: an organism or community that the file does not name
4 reactions and 1 gene.

1. Choline:oxygen 1-oxidoreductase, EC 1.1.3.17
   O2 + 2 Choline -> 2 H2O + 2 Betaine aldehyde  (cytosol)
   Genes: GJPNBCKF_03332

2. betaine aldehyde:oxygen oxidoreductase, EC 1.1.3.17
   H2O + O2 + Betaine aldehyde -> H+ + H2O2 + BET  (cytosol)
   Genes: GJPNBCKF_03332

3. Choline:oxygen 1-oxidoreductase, EC 1.1.3.17
   O2 + Choline -> H2O2 + Betaine aldehyde  (cytosol)
   Genes: GJPNBCKF_03332

4. choline oxidase, EC 1.1.3.17
   H2O + 2 O2 + Choline -> H+ + 2 H2O2 + BET  (cytosol)
   Genes: GJPNBCKF_03332